Valine, leucine and isoleucine biosynthesis in Coraliomargarita akajimensis DSM 45221
Subsystem of KBase model GCF_000025905.1, a genome-scale metabolic model of Coraliomargarita akajimensis DSM 45221. It holds 8 reactions and 6 genes.
The model file names no subsystems; reactions are grouped by the subsystem or pathway that their identifiers have in BiGG, VMH, KEGG or MetaCyc, so a group may be only a fragment of its pathway.

1. acetyl-CoA:3-methyl-2-oxobutanoate C-acetyltransferase (thioester-hydrolysing, carboxymethyl-forming), EC 2.3.3.13, 4.1.3.12
   H2O + Acetyl-CoA + 3-Methyl-2-oxobutanoate => CoA + H+ + 2-Isopropylmalate  (cytosol)
   Genes: CAKA_RS07900

2. 2-Isopropylmalate hydro-lyase, EC 4.2.1.33
   2-Isopropylmalate <=> H2O + 2-Isopropylmaleate  (cytosol)
   Genes: CAKA_RS13980 or CAKA_RS13975 or (CAKA_RS13975 and CAKA_RS13980)

3. 3-Isopropylmalate hydro-lyase, EC 4.2.1.33
   3-Isopropylmalate <=> H2O + 2-Isopropylmaleate  (cytosol)
   Genes: CAKA_RS13980 or CAKA_RS13975 or (CAKA_RS13975 and CAKA_RS13980)

4. (S)-2-Aceto-2-hydroxybutanoate:NADP+ oxidoreductase (isomerizing), EC 1.1.1.86, 5.4.99.3
   2-Aceto-2-hydroxybutanoate <=> (R)-3-Hydroxy-3-methyl-2-oxopentanoate  (cytosol)
   Genes: CAKA_RS05535

5. (R)-2,3-Dihydroxy-3-methylpentanoate:NADP+ oxidoreductase (isomerizing), EC 1.1.1.86
   NADP + 2,3-Dihydroxy-3-methylvalerate <=> NADPH + H+ + (R)-3-Hydroxy-3-methyl-2-oxopentanoate  (cytosol)
   Genes: CAKA_RS05535

6. 3-Isopropylmalate:NAD+ oxidoreductase, EC 1.1.1.85
   NAD + 3-Isopropylmalate <=> NADH + H+ + 2-isopropyl-3-oxosuccinate  (cytosol)
   Genes: CAKA_RS00885

7. (R)-2,3-Dihydroxy-3-methylpentanoate hydro-lyase, EC 4.2.1.9
   2,3-Dihydroxy-3-methylvalerate => H2O + 3MOP  (cytosol)
   Genes: CAKA_RS11560

8. (R)-2,3-Dihydroxy-3-methylbutanoate:NADP+ oxidoreductase (isomerizing), EC 1.1.1.86
   NADP + 2,3-Dihydroxy-isovalerate <=> NADPH + H+ + 2-Oxo-3-hydroxyisovalerate  (cytosol)
   Genes: CAKA_RS05535

Genes: CAKA_RS07900, CAKA_RS05535, CAKA_RS13980, CAKA_RS13975, CAKA_RS00885, CAKA_RS11560